A KEGG organism pathway
Organism: Loktanella salsilacus (Prokaryotes > Bacteria > Alphaproteobacteria > Loktanella) (part 2 of 2)
Genes are placed on KEGG's reference pathway by orthology. The organism may not use every step.

Reaction sequence 12 (genes listed for only part of it)
2) Malonyl-[acp] methyl ester => 3-Ketoglutaryl-[acp] methyl ester. Malonyl-[acp] methyl ester + Malonyl-[acyl-carrier protein] <=> 3-Ketoglutaryl-[acp] methyl ester + CO2 + Acyl-carrier protein (R10115, EC 2.3.1.179, 2.3.1.41). Catalysed by 3-oxoacyl-[acyl-carrier-protein] synthase I: KBK07_03215; 3-oxoacyl-[acyl-carrier-protein] synthase II: fabF (KBK07_08510).
3) 3-Ketoglutaryl-[acp] methyl ester => 3-Hydroxyglutaryl-[acp] methyl ester. 3-Ketoglutaryl-[acp] methyl ester + NADPH + H+ <=> 3-Hydroxyglutaryl-[acp] methyl ester + NADP+ (R10116, EC 1.1.1.100). Catalysed by 3-oxoacyl-[acyl-carrier protein] reductase: KBK07_00440, KBK07_04140, KBK07_04145, fabG (KBK07_08520), KBK07_08840.
4) 3-Hydroxyglutaryl-[acp] methyl ester => Enoylglutaryl-[acp] methyl ester. 3-Hydroxyglutaryl-[acp] methyl ester <=> Enoylglutaryl-[acp] methyl ester + H2O (R10117, EC 4.2.1.59). Catalysed by 3-hydroxyacyl-[acyl-carrier-protein] dehydratase: fabZ (KBK07_06750).
5) Enoylglutaryl-[acp] methyl ester => Glutaryl-[acp] methyl ester. Enoylglutaryl-[acp] methyl ester + NADPH + H+ <=> Glutaryl-[acp] methyl ester + NADP+ (R10118, EC 1.3.1.10). Catalysed by enoyl-[acyl-carrier protein] reductase I: KBK07_03210, fabI (KBK07_05970), fabI (KBK07_06120).
6) Glutaryl-[acp] methyl ester => 3-Ketopimeloyl-[acp] methyl ester. Glutaryl-[acp] methyl ester + Malonyl-[acyl-carrier protein] <=> 3-Ketopimeloyl-[acp] methyl ester + CO2 + Acyl-carrier protein (R10119, EC 2.3.1.179, 2.3.1.41). Catalysed by 3-oxoacyl-[acyl-carrier-protein] synthase I: KBK07_03215; 3-oxoacyl-[acyl-carrier-protein] synthase II: fabF.
7) 3-Ketopimeloyl-[acp] methyl ester => 3-Hydroxypimeloyl-[acp] methyl ester. 3-Ketopimeloyl-[acp] methyl ester + NADPH + H+ <=> 3-Hydroxypimeloyl-[acp] methyl ester + NADP+ (R10120, EC 1.1.1.100). Catalysed by 3-oxoacyl-[acyl-carrier protein] reductase: KBK07_00440, KBK07_04140, KBK07_04145, fabG, KBK07_08840.
8) 3-Hydroxypimeloyl-[acp] methyl ester => Enoylpimeloyl-[acp] methyl ester. 3-Hydroxypimeloyl-[acp] methyl ester <=> Enoylpimeloyl-[acp] methyl ester + H2O (R10121, EC 4.2.1.59). Catalysed by 3-hydroxyacyl-[acyl-carrier-protein] dehydratase: fabZ.
9) Enoylpimeloyl-[acp] methyl ester => Pimeloyl-[acyl-carrier protein] methyl ester. Enoylpimeloyl-[acp] methyl ester + NADPH + H+ <=> Pimeloyl-[acyl-carrier protein] methyl ester + NADP+ (R10122, EC 1.3.1.10). Catalysed by enoyl-[acyl-carrier protein] reductase I: KBK07_03210, fabI.
10) Pimeloyl-[acyl-carrier protein] methyl ester => Pimeloyl-[acyl-carrier protein]. Reaction R09725. No gene is listed for this step.

Reaction sequence 13
1) L-Glutamine => Carbamoyl phosphate. 2 ATP + L-Glutamine + HCO3- + H2O <=> 2 ADP + Orthophosphate + L-Glutamate + Carbamoyl phosphate (R00575, EC 6.3.5.5). Catalysed by carbamoyl-phosphate synthase large subunit: carB (KBK07_11085); carbamoyl-phosphate synthase small subunit: carA (KBK07_10145).
2) Carbamoyl phosphate => N-Carbamoyl-L-aspartate. Carbamoyl phosphate + L-Aspartate <=> Orthophosphate + N-Carbamoyl-L-aspartate (R01397, EC 2.1.3.2). Catalysed by aspartate carbamoyltransferase catalytic subunit: KBK07_11615.
3) N-Carbamoyl-L-aspartate => (S)-Dihydroorotate. (S)-Dihydroorotate + H2O <=> N-Carbamoyl-L-aspartate (R01993, EC 3.5.2.3). Catalysed by dihydroorotase: pyrC (KBK07_05385), pyrC (KBK07_11625).
4) (S)-Dihydroorotate => Orotate. (S)-Dihydroorotate + Quinone <=> Orotate + Hydroquinone (R01868, EC 1.3.5.2). Catalysed by dihydroorotate dehydrogenase: KBK07_04550.
5) Orotate + 5-Phospho-alpha-D-ribose 1-diphosphate => Orotidine 5'-phosphate. Orotidine 5'-phosphate + Diphosphate <=> Orotate + 5-Phospho-alpha-D-ribose 1-diphosphate (R01870, EC 2.4.2.10). Catalysed by orotate phosphoribosyltransferase: KBK07_05380.
6) Orotidine 5'-phosphate => UMP. Orotidine 5'-phosphate <=> UMP + CO2 (R00965, EC 4.1.1.23). Catalysed by orotidine-5'-phosphate decarboxylase: pyrF (KBK07_00350).

Reaction sequence 14 (genes listed for only part of it)
1) Chorismate <=> 4-Hydroxybenzoate. Reaction R01302. No gene is listed for this step.
2) 4-Hydroxybenzoate + all-trans-Polyprenyl diphosphate => 4-Hydroxy-3-polyprenylbenzoate. all-trans-Polyprenyl diphosphate + 4-Hydroxybenzoate <=> 4-Hydroxy-3-polyprenylbenzoate + Diphosphate (R05000, EC 2.5.1.39). Catalysed by 4-hydroxybenzoate polyprenyltransferase: KBK07_11655.
3) 4-Hydroxy-3-polyprenylbenzoate => 2-Polyprenylphenol. Reaction R04985. No gene is listed for this step.
4) 2-Polyprenylphenol => 2-Polyprenyl-6-hydroxyphenol. Reaction R08768. No gene is listed for this step.
5) 2-Polyprenyl-6-hydroxyphenol => 2-Polyprenyl-6-methoxyphenol. 2-Polyprenyl-6-hydroxyphenol + S-Adenosyl-L-methionine <=> 2-Polyprenyl-6-methoxyphenol + S-Adenosyl-L-homocysteine (R08769, EC 2.1.1.222). Catalysed by 2-polyprenyl-6-hydroxyphenyl methylase / 3-demethylubiquinone-9 3-methyltransferase: ubiG (KBK07_07155), ubiG (KBK07_15055).
6) 2-Polyprenyl-6-methoxyphenol => 2-Methoxy-6-all-trans-polyprenyl-1,4-benzoquinol. 2-Polyprenyl-6-methoxyphenol + Oxygen <=> 2-Methoxy-6-all-trans-polyprenyl-1,4-benzoquinol + H2O (R12658, EC 1.14.13.-). Catalysed by 2-octaprenyl-6-methoxyphenol hydroxylase: KBK07_10160, KBK07_15555.
7) 2-Methoxy-6-all-trans-polyprenyl-1,4-benzoquinol => 5-Methoxy-2-methyl-3-(all-trans-polyprenyl)benzene-1,4-diol. S-Adenosyl-L-methionine + 2-Methoxy-6-all-trans-polyprenyl-1,4-benzoquinol <=> S-Adenosyl-L-homocysteine + 5-Methoxy-2-methyl-3-(all-trans-polyprenyl)benzene-1,4-diol (R09737, EC 2.1.1.201). Catalysed by demethylmenaquinone methyltransferase / 2-methoxy-6-polyprenyl-1,4-benzoquinol methylase: ubiE (KBK07_15905).
8) 5-Methoxy-2-methyl-3-(all-trans-polyprenyl)benzene-1,4-diol => 3-Demethylubiquinol. Reaction R12067. No gene is listed for this step.
9) 3-Demethylubiquinol => Ubiquinol. S-Adenosyl-L-methionine + 3-Demethylubiquinol <=> S-Adenosyl-L-homocysteine + Ubiquinol (R12657, EC 2.1.1.64). Catalysed by 2-polyprenyl-6-hydroxyphenyl methylase / 3-demethylubiquinone-9 3-methyltransferase: ubiG.

Reaction sequence 15 (genes listed for only part of it)
1) D-Erythrose 4-phosphate <=> 4-Phospho-D-erythronate. Reaction R01825. No gene is listed for this step.
2) 4-Phospho-D-erythronate <=> 2-Oxo-3-hydroxy-4-phosphobutanoate. Reaction R04210. No gene is listed for this step.
3) 2-Oxo-3-hydroxy-4-phosphobutanoate <=> O-Phospho-4-hydroxy-L-threonine. O-Phospho-4-hydroxy-L-threonine + 2-Oxoglutarate <=> 2-Oxo-3-hydroxy-4-phosphobutanoate + L-Glutamate (R05085, EC 2.6.1.52). Catalysed by phosphoserine aminotransferase: KBK07_14760.
4) O-Phospho-4-hydroxy-L-threonine => 2-Amino-3-oxo-4-phosphonooxybutyrate. O-Phospho-4-hydroxy-L-threonine + NAD+ <=> 2-Amino-3-oxo-4-phosphonooxybutyrate + NADH + H+ (R05681, EC 1.1.1.262). Catalysed by 4-hydroxythreonine-4-phosphate dehydrogenase: pdxA (KBK07_07315).
5) 2-Amino-3-oxo-4-phosphonooxybutyrate => 3-Amino-2-oxopropyl phosphate. 2-Amino-3-oxo-4-phosphonooxybutyrate <=> 3-Amino-2-oxopropyl phosphate + CO2 (R07406, EC 1.1.1.262). Catalysed by 4-hydroxythreonine-4-phosphate dehydrogenase: pdxA.
6) 3-Amino-2-oxopropyl phosphate => Pyridoxine phosphate. 3-Amino-2-oxopropyl phosphate + 1-Deoxy-D-xylulose 5-phosphate <=> Pyridoxine phosphate + Orthophosphate + 2 H2O (R05838, EC 2.6.99.2). Catalysed by pyridoxine 5-phosphate synthase: KBK07_00650.
7) Pyridoxine phosphate => Pyridoxal phosphate. Pyridoxine phosphate + Oxygen <=> Hydrogen peroxide + Pyridoxal phosphate (R00278, EC 1.4.3.5). Catalysed by pyridoxamine 5'-phosphate oxidase: pdxH (KBK07_05975), KBK07_14735.

Reaction sequence 16 (genes listed for only part of it)
1) Tetrahydrofolate => 5,10-Methylenetetrahydrofolate. 5,10-Methylenetetrahydrofolate + Glycine + H2O <=> Tetrahydrofolate + L-Serine (R00945, EC 2.1.2.1). Catalysed by glycine hydroxymethyltransferase: KBK07_10755.
2) 5,10-Methylenetetrahydrofolate <=> 5,10-Methenyltetrahydrofolate. 5,10-Methylenetetrahydrofolate + NADP+ <=> 5,10-Methenyltetrahydrofolate + NADPH (R01220, EC 1.5.1.5). Catalysed by methylenetetrahydrofolate dehydrogenase (NADP+) / methenyltetrahydrofolate cyclohydrolase: folD (KBK07_13045).
3) 5,10-Methenyltetrahydrofolate <=> 10-Formyltetrahydrofolate. 5,10-Methenyltetrahydrofolate + H2O <=> 10-Formyltetrahydrofolate + H+ (R01655, EC 3.5.4.9). Catalysed by methylenetetrahydrofolate dehydrogenase (NADP+) / methenyltetrahydrofolate cyclohydrolase: folD.
4) 10-Formyltetrahydrofolate => Tetrahydrofolate. Reaction R00943. No gene is listed for this step.

Reaction sequence 17 (genes listed for only part of it)
1) L-Valine <=> 3-Methyl-2-oxobutanoic acid. L-Valine + 2-Oxoglutarate <=> 3-Methyl-2-oxobutanoic acid + L-Glutamate (R01214, EC 2.6.1.42). Catalysed by branched-chain amino acid aminotransferase: KBK07_01565, KBK07_14825.
2) 3-Methyl-2-oxobutanoic acid => 2-Dehydropantoate. 5,10-Methylenetetrahydrofolate + 3-Methyl-2-oxobutanoic acid + H2O <=> Tetrahydrofolate + 2-Dehydropantoate (R01226, EC 2.1.2.11). Catalysed by 3-methyl-2-oxobutanoate hydroxymethyltransferase: panB (KBK07_01935).
3) 2-Dehydropantoate => (R)-Pantoate. Reaction R02472. No gene is listed for this step.
4) New starting compound: L-Aspartate => beta-Alanine. Reaction R00489. No gene is listed for this step.
5) (R)-Pantoate + beta-Alanine => Pantothenate. ATP + (R)-Pantoate + beta-Alanine <=> AMP + Diphosphate + Pantothenate (R02473, EC 6.3.2.1). Catalysed by pantoate--beta-alanine ligase: KBK07_01940.

Further reactions
- 1-Deoxy-D-xylulose 5-phosphate + Iminoglycine + Thiocarboxy-[sulfur-carrier protein] => 2-[(2R,5Z)-2-Carboxy-4-methylthiazol-5(2H)-ylidene]ethyl phosphate. 1-Deoxy-D-xylulose 5-phosphate + Iminoglycine + Thiocarboxy-[sulfur-carrier protein] <=> 2-[(2R,5Z)-2-Carboxy-4-methylthiazol-5(2H)-ylidene]ethyl phosphate + Sulfur-carrier protein + 2 H2O (R10247, EC 2.8.1.10). Catalysed by thiazole synthase: KBK07_03060.
- 4-Amino-2-methyl-5-(phosphooxymethyl)pyrimidine => 4-Amino-5-hydroxymethyl-2-methylpyrimidine diphosphate. ATP + 4-Amino-2-methyl-5-(phosphooxymethyl)pyrimidine <=> ADP + 4-Amino-5-hydroxymethyl-2-methylpyrimidine diphosphate (R04509, EC 2.7.4.7). Catalysed by hydroxymethylpyrimidine/phosphomethylpyrimidine kinase: thiD (KBK07_03075).
- 4-Amino-5-hydroxymethyl-2-methylpyrimidine diphosphate + 2-(2-Carboxy-4-methylthiazol-5-yl)ethyl phosphate => Thiamin monophosphate. 4-Amino-5-hydroxymethyl-2-methylpyrimidine diphosphate + 2-(2-Carboxy-4-methylthiazol-5-yl)ethyl phosphate <=> Thiamin monophosphate + Diphosphate + CO2 (R10712, EC 2.5.1.3). Catalysed by thiamine-phosphate pyrophosphorylase: KBK07_03055, KBK07_07255.
- Demethylmenaquinol => Menaquinol. Demethylmenaquinol + S-Adenosyl-L-methionine <=> Menaquinol + S-Adenosyl-L-homocysteine (R09736, EC 2.1.1.163). Catalysed by demethylmenaquinone methyltransferase / 2-methoxy-6-polyprenyl-1,4-benzoquinol methylase: ubiE.
- Coproporphyrin III => Fe-coproporphyrin III. Fe-coproporphyrin III + 2 H+ <=> Coproporphyrin III + Fe2+ (R11329, EC 4.99.1.9). Catalysed by protoporphyrin/coproporphyrin ferrochelatase: KBK07_15085.
- 3-Hydroxy-L-kynurenine => 3-Hydroxyanthranilate. 3-Hydroxy-L-kynurenine + H2O <=> 3-Hydroxyanthranilate + L-Alanine (R02668, EC 3.7.1.3). Catalysed by kynureninase: kynU (KBK07_09175).
- Nicotinate D-ribonucleotide => Deamino-NAD+. ATP + Nicotinate D-ribonucleotide <=> Diphosphate + Deamino-NAD+ (R03005, EC 2.7.7.18). Catalysed by nicotinate-nucleotide adenylyltransferase: KBK07_11540.
- Deamino-NAD+ => NAD+. ATP + Deamino-NAD+ + Ammonia <=> AMP + Diphosphate + NAD+ (R00189, EC 6.3.1.5). Catalysed by NAD+ synthase: KBK07_11600.
- Glycine => Iminoglycine. Glycine + Oxygen <=> Iminoglycine + Hydrogen peroxide (R07463, EC 1.4.3.19). Catalysed by glycine oxidase: KBK07_03070.
- Glycine => 5-Aminolevulinate. Succinyl-CoA + Glycine <=> 5-Aminolevulinate + CoA + CO2 (R00830, EC 2.3.1.37). Catalysed by 5-aminolevulinate synthase: hemA (KBK07_05605).
- Sirohydrochlorin => Siroheme. Siroheme + 2 H+ <=> Fe2+ + Sirohydrochlorin (R02864, EC 4.99.1.4). Catalysed by uroporphyrin-III C-methyltransferase / precorrin-2 dehydrogenase / sirohydrochlorin ferrochelatase: cobA.
- 7,8-Dihydroneopterin => 6-(Hydroxymethyl)-7,8-dihydropterin. 7,8-Dihydroneopterin <=> Glycolaldehyde + 6-(Hydroxymethyl)-7,8-dihydropterin (R03504, EC 4.1.2.25). Catalysed by 7,8-dihydroneopterin aldolase/epimerase/oxygenase: KBK07_10205.
- 6-(Hydroxymethyl)-7,8-dihydropterin => Dihydropteroate. 6-(Hydroxymethyl)-7,8-dihydropterin + 4-Aminobenzoate <=> Dihydropteroate + H2O (R03066, EC 2.5.1.15). Catalysed by dihydropteroate synthase: folP (KBK07_10200).
- 6-Hydroxymethyl-7,8-dihydropterin diphosphate => Dihydropteroate. 6-Hydroxymethyl-7,8-dihydropterin diphosphate + 4-Aminobenzoate <=> Diphosphate + Dihydropteroate (R03067, EC 2.5.1.15). Catalysed by dihydropteroate synthase: folP.
- Dihydropteroate => Dihydrofolate. ATP + Dihydropteroate + L-Glutamate <=> ADP + Orthophosphate + Dihydrofolate (R02237, EC 6.3.2.12, 6.3.2.17). Catalysed by dihydrofolate synthase / folylpolyglutamate synthase: KBK07_12085.
- D-Glucose 1-phosphate => UDP-glucose. UTP + D-Glucose 1-phosphate <=> Diphosphate + UDP-glucose (R00289, EC 2.7.7.9). Catalysed by UTP--glucose-1-phosphate uridylyltransferase: KBK07_09630, galU (KBK07_14960).
- UDP-glucose => UDP-glucuronate. UDP-glucose + H2O + 2 NAD+ <=> UDP-glucuronate + 2 NADH + 2 H+ (R00286, EC 1.1.1.22). Catalysed by UDPglucose 6-dehydrogenase: KBK07_16440.
- Thiamin monophosphate => Thiamine. Thiamin monophosphate + H2O <=> Thiamine + Orthophosphate (R02135, EC 3.1.3.1). Catalysed by alkaline phosphatase: KBK07_12510.
- Thiamine => Thiamin diphosphate. ATP + Thiamine <=> AMP + Thiamin diphosphate (R00619, EC 2.7.6.2). Catalysed by thiamine pyrophosphokinase: KBK07_03915.
- 3-Aminopropanal => beta-Alanine. 3-Aminopropanal + NAD+ + H2O <=> beta-Alanine + NADH + H+ (R00904, EC 1.2.1.3). Catalysed by aldehyde dehydrogenase (NAD+): KBK07_10185, KBK07_14035, KBK07_14625.
- 7,8-Dihydroneopterin 3'-triphosphate => 7,8-Dihydroneopterin. 7,8-Dihydroneopterin 3'-triphosphate + 3 H2O <=> 7,8-Dihydroneopterin + 3 Orthophosphate (R04620, EC 3.1.3.1). Catalysed by alkaline phosphatase: KBK07_12510; alkaline phosphatase D: KBK07_18560.
- Phylloquinone => Phylloquinol. Phylloquinone + NADH + H+ <=> Phylloquinol + NAD+ (R03816, EC 1.6.5.2). Catalysed by NAD(P)H dehydrogenase (quinone): KBK07_16565.
- Heme => Heme O. Heme + H2O + trans,trans-Farnesyl diphosphate <=> Heme O + Diphosphate (R07411, EC 2.5.1.141). Catalysed by heme o synthase: KBK07_12930.
- Heme O => Heme A. Heme O + H2O + 2 Acceptor <=> Heme A + 2 Reduced acceptor (R07412, EC 1.17.99.9). Catalysed by heme a synthase: KBK07_08125.
- GTP => 7,8-Dihydroneopterin 3'-triphosphate. GTP + H2O <=> 7,8-Dihydroneopterin 3'-triphosphate + Formate (R00424, EC 3.5.4.16). Catalysed by GTP cyclohydrolase IB: KBK07_10255.
- 4-Methyl-5-(2-phosphooxyethyl)thiazole + 4-Amino-5-hydroxymethyl-2-methylpyrimidine diphosphate => Thiamin monophosphate. 4-Amino-5-hydroxymethyl-2-methylpyrimidine diphosphate + 4-Methyl-5-(2-phosphooxyethyl)thiazole <=> Diphosphate + Thiamin monophosphate (R03223, EC 2.5.1.3). Catalysed by thiamine-phosphate pyrophosphorylase: KBK07_03055, KBK07_07255.
- Menaquinone => Menaquinol. Menaquinone + H+ + NADH <=> Menaquinol + NAD+ (R02964, EC 1.6.5.2). Catalysed by NAD(P)H dehydrogenase (quinone): KBK07_16565.
- NAD+ => NADP+. ATP + NAD+ <=> ADP + NADP+ (R00104, EC 2.7.1.23). Catalysed by NAD+ kinase: KBK07_10750.
- Tetrahydrofolate <=> THF-L-glutamate. ATP + Tetrahydrofolate + L-Glutamate <=> ADP + Orthophosphate + THF-L-glutamate (R00942, EC 6.3.2.17). Catalysed by dihydrofolate synthase / folylpolyglutamate synthase: KBK07_12085.
- Thiamine => 5-(2-Hydroxyethyl)-4-methylthiazole + 4-Amino-5-hydroxymethyl-2-methylpyrimidine. Thiamine + H2O <=> 4-Amino-5-hydroxymethyl-2-methylpyrimidine + 5-(2-Hydroxyethyl)-4-methylthiazole + H+ (R02133, EC 3.5.99.2). Catalysed by thiaminase (transcriptional activator TenA): tenA (KBK07_03040).
- 4-Amino-5-hydroxymethyl-2-methylpyrimidine => 4-Amino-2-methyl-5-(phosphooxymethyl)pyrimidine. ATP + 4-Amino-5-hydroxymethyl-2-methylpyrimidine <=> ADP + 4-Amino-2-methyl-5-(phosphooxymethyl)pyrimidine (R03471, EC 2.7.1.49). Catalysed by hydroxymethylpyrimidine/phosphomethylpyrimidine kinase: thiD.
- Enzyme N6-(dihydrolipoyl)lysine <=> Enzyme N6-(lipoyl)lysine. Enzyme N6-(dihydrolipoyl)lysine + NAD+ <=> Enzyme N6-(lipoyl)lysine + NADH + H+ (R07618, EC 1.8.1.4). Catalysed by dihydrolipoyl dehydrogenase: lpdA (KBK07_01360), lpdA (KBK07_05700).
- L-Methionine => S-Adenosyl-L-methionine. Orthophosphate + Diphosphate + S-Adenosyl-L-methionine <=> ATP + L-Methionine + H2O (R00177, EC 2.5.1.6). Catalysed by S-adenosylmethionine synthetase: metK (KBK07_03280).
- Nicotinamide => Nicotinate. Nicotinamide + H2O <=> Nicotinate + Ammonia (R01268, EC 3.5.1.19). Catalysed by nicotinamidase/pyrazinamidase: pncA (KBK07_14645).
- Nicotinate => Nicotinate D-ribonucleotide. Nicotinate D-ribonucleotide + Diphosphate + ADP + Orthophosphate <=> Nicotinate + 5-Phospho-alpha-D-ribose 1-diphosphate + ATP + H2O + H+ (R01724, EC 6.3.4.21). Catalysed by nicotinate phosphoribosyltransferase: pncB (KBK07_14670).
- Cob(I)alamin => Cobamide coenzyme. ATP + Cob(I)alamin <=> Triphosphate + Cobamide coenzyme (R01492, EC 2.5.1.17). Catalysed by cob(I)alamin adenosyltransferase: KBK07_00770; cob(I)alamin adenosyltransferase: cobO.
- L-Cysteine => [Enzyme]-S-sulfanylcysteine. [Enzyme]-cysteine + L-Cysteine <=> [Enzyme]-S-sulfanylcysteine + L-Alanine (R07460, EC 2.8.1.7). Catalysed by cysteine desulfurase: KBK07_07425.
- Reduced FMN => Dimethylbenzimidazole. Reduced FMN + Oxygen <=> Dimethylbenzimidazole + D-Erythrose 4-phosphate + H2O (R09083, EC 1.13.11.79). Catalysed by 5,6-dimethylbenzimidazole synthase: bluB (KBK07_02530).
- THF-polyglutamate <=> THF-polyglutamate. ATP + THF-polyglutamate(n) + L-Glutamate <=> ADP + Orthophosphate + THF-polyglutamate(n+1) (R04241, EC 6.3.2.17). Catalysed by dihydrofolate synthase / folylpolyglutamate synthase: KBK07_12085.

Other genes on the map
- folK (KBK07_00630): 2-amino-4-hydroxy-6-hydroxymethyldihydropteridine diphosphokinase [K00950; EC 2.7.6.3]

This pathway is Biosynthesis of cofactors - Loktanella salsilacus.
KEGG pathway lsal01240

Modules complete in this genome
- Adenine ribonucleotide biosynthesis, IMP => ADP,ATP (M00049)
- Pyrimidine ribonucleotide biosynthesis, UMP => UDP/UTP,CDP/CTP (M00052)
- Glutathione biosynthesis, glutamate => glutathione (M00118)
- Coenzyme A biosynthesis, pantothenate => CoA (M00120)
- Lipoic acid biosynthesis, plants and bacteria, octanoyl-ACP => dihydrolipoyl-E2/H (M00881)
- Molybdenum cofactor biosynthesis, GTP => molybdenum cofactor (M00880)
